# Metabolic pathways - Podospora pseudopauciseta (part 5 of 7)
KEGG pathway ppsp01100
Organism: Podospora pseudopauciseta (Eukaryotes > Fungi > Ascomycetes > Sordariomycetes)
Genes are placed on KEGG's reference pathway by orthology. The organism may not use every step.
Only part of this genome's gene assignments is listed here.

## Further reactions
* (S)-Malate <=> Pyruvate + CO2. (S)-Malate + NADP+ <=> Pyruvate + CO2 + NADPH + H+ (R00216, EC 1.1.1.40). Catalysed by malate dehydrogenase (oxaloacetate-decarboxylating)(NADP+): QC763_211120.
* D-erythro-3-Methylmalate <=> 2-Oxobutanoate. 2-Oxobutanoate + CO2 + NADH + H+ <=> D-erythro-3-Methylmalate + NAD+ (R00994, EC 1.1.1.85). Catalysed by 3-isopropylmalate dehydrogenase: LEU2.
* 5-(2-Hydroxyethyl)-4-methylthiazole <=> 4-Methyl-5-(2-phosphooxyethyl)thiazole. ATP + 5-(2-Hydroxyethyl)-4-methylthiazole <=> ADP + 4-Methyl-5-(2-phosphooxyethyl)thiazole (R04448, EC 2.7.1.50). Catalysed by thiamine-phosphate diphosphorylase / hydroxyethylthiazole kinase: THI6.
* 4-Amino-5-hydroxymethyl-2-methylpyrimidine <=> 4-Amino-2-methyl-5-(phosphooxymethyl)pyrimidine. ATP + 4-Amino-5-hydroxymethyl-2-methylpyrimidine <=> ADP + 4-Amino-2-methyl-5-(phosphooxymethyl)pyrimidine (R03471, EC 2.7.1.49). Catalysed by hydroxymethylpyrimidine/phosphomethylpyrimidine kinase / thiaminase: THI20.
* 4-Amino-5-hydroxymethyl-2-methylpyrimidine diphosphate + 4-Methyl-5-(2-phosphooxyethyl)thiazole <=> Thiamin monophosphate. 4-Amino-5-hydroxymethyl-2-methylpyrimidine diphosphate + 4-Methyl-5-(2-phosphooxyethyl)thiazole <=> Diphosphate + Thiamin monophosphate (R03223, EC 2.5.1.3). Catalysed by thiamine-phosphate diphosphorylase / hydroxyethylthiazole kinase: THI6.
* Phenylpyruvate <=> L-Phenylalanine. L-Phenylalanine + 2-Oxoglutarate <=> Phenylpyruvate + L-Glutamate (R00694, EC 2.6.1.1, 2.6.1.5, 2.6.1.57, 2.6.1.9). Catalysed by histidinol-phosphate aminotransferase: HIS5; aromatic amino acid aminotransferase I / 2-aminoadipate transaminase: ARO8_2; aspartate aminotransferase, cytoplasmic: aat2; aspartate aminotransferase, mitochondrial: AAT1.
* 1D-myo-Inositol 1,3,4,5,6-pentakisphosphate <=> Phytic acid. Phytic acid + ADP <=> 1D-myo-Inositol 1,3,4,5,6-pentakisphosphate + ATP (R05202, EC 2.7.1.158). Catalysed by inositol-pentakisphosphate 2-kinase: IPK1 (QC763_705180).
* alpha-D-Glucose 6-phosphate <=> D-Glucose 1-phosphate. D-Glucose 1-phosphate <=> alpha-D-Glucose 6-phosphate (R00959, EC 5.4.2.2). Catalysed by phosphoglucomutase: PGM2.
* Choline phosphate <=> CDP-choline. CTP + Choline phosphate <=> Diphosphate + CDP-choline (R01890, EC 2.7.7.15). Catalysed by choline-phosphate cytidylyltransferase: PCT1 (QC763_402770).
* Ethanolamine phosphate <=> CDP-ethanolamine. CTP + Ethanolamine phosphate <=> Diphosphate + CDP-ethanolamine (R02038, EC 2.7.7.14). Catalysed by ethanolamine-phosphate cytidylyltransferase: MUQ1 (QC763_209940).
* L-Glutamate 5-semialdehyde <=> L-Glutamate. L-Glutamate 5-semialdehyde + NADP+ + H2O <=> L-Glutamate + NADPH + H+ (R13148, EC 1.2.1.88). Catalysed by 1-pyrroline-5-carboxylate dehydrogenase: PUT2 (QC763_111850).
* O-Acetyl-L-serine + Hydrogen sulfide <=> L-Cysteine. O-Acetyl-L-serine + Hydrogen sulfide <=> L-Cysteine + Acetate (R00897, EC 2.5.1.47). Catalysed by cysteine synthase: cys12 (QC763_111170), CYS17 (QC763_709830); O-acetylhomoserine/O-acetylserine sulfhydrylase: MET15 (QC763_306930).
* N-Acylsphingosine <=> Glucosylceramide. UDP-glucose + N-Acylsphingosine <=> UDP + Glucosylceramide (R01497, EC 2.4.1.80). Catalysed by ceramide glucosyltransferase: HSX11_2 (QC763_207510).
* Hexadecanoic acid <=> Palmitoyl-CoA. ATP + Hexadecanoic acid + CoA <=> AMP + Palmitoyl-CoA + Diphosphate (R01280, EC 6.2.1.3). Catalysed by long-chain-fatty-acid---CoA ligase: FAA4_1 (QC763_303390), FAA2 (QC763_306950), FAA4_2 (QC763_406540).
* Ubiquinone + NADH + H+ => Ubiquinol + NAD+. Ubiquinone + NADH + H+ + 4 H+ <=> Ubiquinol + NAD+ + 4 H+ (R11945, EC 7.1.1.2). Catalysed by NADH dehydrogenase (ubiquinone) Fe-S protein 1: NdufS1 (QC763_304870); NADH dehydrogenase (ubiquinone) Fe-S protein 2: NdufS2 (QC763_108620); NADH dehydrogenase (ubiquinone) Fe-S protein 3: ALI1 (QC763_407160); NADH dehydrogenase (ubiquinone) Fe-S protein 7: PaNUO19.3 (QC763_402550); NADH dehydrogenase (ubiquinone) Fe-S protein 8: NdufS8 (QC763_507510); NADH dehydrogenase (ubiquinone) flavoprotein 1: NDH51 (QC763_407950); NADH dehydrogenase (ubiquinone) flavoprotein 2: NUO24 (QC763_201690).
* Ubiquinone + Succinate <=> Ubiquinol + Fumarate (R13223, EC 1.3.5.1). Catalysed by succinate dehydrogenase (ubiquinone) flavoprotein subunit: SDH1; succinate dehydrogenase (ubiquinone) iron-sulfur subunit: SDH2.
* D-Ribose 5-phosphate <=> 5-Phospho-alpha-D-ribose 1-diphosphate. ATP + D-Ribose 5-phosphate <=> AMP + 5-Phospho-alpha-D-ribose 1-diphosphate (R01049, EC 2.7.6.1). Catalysed by ribose-phosphate pyrophosphokinase: PRS5_1 (QC763_202640), PRS1 (QC763_304660), PRS5_2 (QC763_308360), PRS4 (QC763_609750).
* (Glc)3 (GlcNAc)2 (Man)9 (PP-Dol)1 + Protein asparagine <=> Dolichyl diphosphate + (Glc)3 (GlcNAc)2 (Man)9 (Asn)1. Protein asparagine + G00008 <=> Dolichyl diphosphate + G00009 (R05976, EC 2.4.99.18). Catalysed by dolichyl-diphosphooligosaccharide---protein glycosyltransferase: STT3 (QC763_113440); dolichyl-diphosphooligosaccharide---protein glycosyltransferase subunit 1 (ribophorin I): OST1 (QC763_108720); dolichyl-diphosphooligosaccharide---protein glycosyltransferase subunit DAD1/OST2: OST2 (QC763_110680); dolichyl-diphosphooligosaccharide---protein glycosyltransferase subunit 3/6: OST3 (QC763_402450); dolichyl-diphosphooligosaccharide---protein glycosyltransferase subunit DDOST/WBP1: WBP1 (QC763_112960).
* ADP + Orthophosphate <=> ATP + H2O. ATP + H2O <=> ADP + Orthophosphate (R00086, EC 3.6.1.5). Catalysed by Golgi apyrase: YND1 (QC763_602100).
* D-Ribose 5-phosphate + D-Glyceraldehyde 3-phosphate + L-Glutamine <=> Pyridoxal phosphate. D-Ribose 5-phosphate + D-Glyceraldehyde 3-phosphate + L-Glutamine <=> Pyridoxal phosphate + L-Glutamate + 3 H2O + Orthophosphate (R10089, EC 4.3.3.6). Catalysed by pyridoxal 5'-phosphate synthase pdxS subunit: SNZ1 (QC763_608360); pyridoxal 5'-phosphate synthase pdxT subunit: SNO1 (QC763_608350).
* 2-Oxoadipate <=> Glutaryl-CoA. 2-Oxoadipate + CoA + NAD+ <=> Glutaryl-CoA + CO2 + NADH + H+ (R01933, EC 1.2.1.-). Catalysed by dihydrolipoyl dehydrogenase: LPD1; 2-oxoglutarate dehydrogenase E2 component (dihydrolipoamide succinyltransferase): KGD2.
* 3-Dehydroshikimate <=> 3,4-Dihydroxybenzoate. 3-Dehydroshikimate <=> 3,4-Dihydroxybenzoate + H2O (R01627, EC 4.2.1.118). Catalysed by 3-dehydroshikimate dehydratase: QA4 (QC763_505120).
* N5-Hydroxy-L-ornithine <=> N5-Acetyl-N5-hydroxy-L-ornithine. N5-Hydroxy-L-ornithine + Acetyl-CoA <=> N5-Acetyl-N5-hydroxy-L-ornithine + CoA (R13749, EC 2.3.1.-). Catalysed by N5-hydroxyornithine acetyltransferase: QC763_502440.
* Malonyl-[acyl-carrier protein] + Hexadecanoyl-[acp] <=> 3-Oxostearoyl-[acp]. Hexadecanoyl-[acp] + Malonyl-[acyl-carrier protein] <=> 3-Oxostearoyl-[acp] + Acyl-carrier protein + CO2 (R07762, EC 2.3.1.179, 2.3.1.199). Catalysed by 3-oxoacyl-[acyl-carrier-protein] synthase II: CEM1; fatty acid elongase 3: ELO2 (QC763_211530).
* 3-Oxostearoyl-[acp] <=> (3R)-3-Hydroxyoctadecanoyl-[acyl-carrier protein]. 3-Oxostearoyl-[acp] + NADPH + H+ <=> (3R)-3-Hydroxyoctadecanoyl-[acyl-carrier protein] + NADP+ (R07763, EC 1.1.1.100). Catalysed by 3-oxoacyl-[acyl-carrier protein] reductase: QC763_0006640, QC763_301620, ARP2_2.
* Octanoic acid <=> [Lipoyl-carrier protein E2]-N6-octanoyl-L-lysine. ATP + Octanoic acid + Lipoyl-carrier protein E2 <=> [Lipoyl-carrier protein E2]-N6-octanoyl-L-lysine + AMP + Diphosphate (R12429, EC 6.3.1.20). Catalysed by lipoate---protein ligase: QC763_309780.
* Hexadecanoic acid <=> Palmitoyl-CoA. Palmitoyl-CoA + H2O <=> CoA + Hexadecanoic acid (R01274, EC 3.1.2.22). Catalysed by palmitoyl-protein thioesterase: QC763_000050.
* Retinol <=> Retinal. Retinol + NAD+ <=> Retinal + NADH + H+ (R02124, EC 1.1.1.1). Catalysed by S-(hydroxymethyl)glutathione dehydrogenase / alcohol dehydrogenase: FDH1_1 (QC763_202190); alcohol dehydrogenase, propanol-preferring: ADH1_1 (QC763_122350), ADH1_2 (QC763_307460).
* CoA <=> Acyl-carrier protein. CoA + Apo-[acyl-carrier protein] <=> Adenosine 3',5'-bisphosphate + Acyl-carrier protein (R01625, EC 2.7.8.-). Catalysed by 4'-phosphopantetheinyl transferase: QC763_115190.
* Hexadecanoyl-[acp] <=> Palmitoyl-CoA. Hexadecanoyl-[acp] + CoA <=> Palmitoyl-CoA + Acyl-carrier protein (R10700, EC 2.3.1.86). Catalysed by fatty acid synthase subunit beta, fungi type: FAS1_1, QC763_207300.
* Malonyl-CoA <=> Very-long-chain 3-oxoacyl-CoA. Very-long-chain acyl-CoA + Malonyl-CoA <=> Very-long-chain 3-oxoacyl-CoA + CO2 + CoA (R10825, EC 2.3.1.199). Catalysed by fatty acid elongase 3: ELO2.
* Acetoacetyl-CoA <=> Acetoacetate. ATP + Acetoacetate + CoA <=> AMP + Diphosphate + Acetoacetyl-CoA (R01357, EC 6.2.1.16). Catalysed by acetoacetyl-CoA synthetase: QC763_208630, QC763_706860.
* Episterol <=> 5,7,24(28)-Ergostatrienol. Episterol + 2 Ferrocytochrome b5 + Oxygen + 2 H+ <=> 5,7,24(28)-Ergostatrienol + 2 Ferricytochrome b5 + 2 H2O (R07505). Catalysed by Delta7-sterol 5-desaturase: ERG3.
* Carnosine <=> beta-Alanyl-N(pi)-methyl-L-histidine. S-Adenosyl-L-methionine + Carnosine <=> S-Adenosyl-L-homocysteine + beta-Alanyl-N(pi)-methyl-L-histidine (R02144, EC 2.1.1.22). Catalysed by carnosine N-methyltransferase: QC763_212020.
* 3-Oxopropanoate <=> beta-Alanine. beta-Alanine + 2-Oxoglutarate <=> 3-Oxopropanoate + L-Glutamate (R00908, EC 2.6.1.19). Catalysed by 4-aminobutyrate aminotransferase / (S)-3-amino-2-methylpropionate transaminase: UGA1.
* Methylmalonate <=> (R)-Methylmalonyl-CoA. Methylmalonate + CoA + ATP <=> (R)-Methylmalonyl-CoA + AMP + Diphosphate (R03383, EC 6.2.1.-). Catalysed by malonyl-CoA/methylmalonyl-CoA synthetase: QC763_102690.
* Propanoyl-CoA <=> 2-Methylacetoacetyl-CoA. Propanoyl-CoA + Acetyl-CoA <=> CoA + 2-Methylacetoacetyl-CoA (R00927, EC 2.3.1.16). Catalysed by acetyl-CoA acyltransferase 1: POT1.
* Propanoyl-CoA <=> Enzyme N6-(S-propyldihydrolipoyl)lysine. Propanoyl-CoA + Enzyme N6-(dihydrolipoyl)lysine <=> CoA + Enzyme N6-(S-propyldihydrolipoyl)lysine (R10998, EC 2.3.1.168). Catalysed by 2-oxoisovalerate dehydrogenase E2 component (dihydrolipoyl transacylase): QC763_0016050.
* L-Glutamate <=> L-Glutamine. L-Glutamine + H2O <=> L-Glutamate + Ammonia (R00256, EC 6.3.5.5). Catalysed by carbamoyl-phosphate synthase large subunit: CPA2_1; carbamoyl-phosphate synthase small subunit: CPA1; carbamoyl-phosphate synthase / aspartate carbamoyltransferase: URA2.
* 2-Oxoglutaramate <=> 2-Oxoglutarate. 2-Oxoglutaramate + H2O <=> 2-Oxoglutarate + Ammonia (R00269, EC 3.5.1.3). Catalysed by omega-amidase: NIT3 (QC763_210240).
* 2-Oxoglutarate <=> L-Glutamate. 2 L-Glutamate + NAD+ <=> L-Glutamine + 2-Oxoglutarate + NADH + H+ (R00093, EC 1.4.1.14). Catalysed by glutamate synthase (NADH): GLT1 (QC763_0054760).
* L-Glutamate <=> (S)-1-Pyrroline-5-carboxylate. (S)-1-Pyrroline-5-carboxylate + NAD+ + 2 H2O <=> L-Glutamate + NADH + H+ (R00707, EC 1.2.1.88). Catalysed by 1-pyrroline-5-carboxylate dehydrogenase: PUT2.
* 2-Oxoglutarate <=> L-Glutamate. L-Glutamate + NAD+ + H2O <=> 2-Oxoglutarate + Ammonia + NADH + H+ (R00243, EC 1.4.1.2). Catalysed by glutamate dehydrogenase: GDH2 (QC763_706220).
* Glycine + 2-Oxoglutarate <=> Glyoxylate + L-Glutamate. Glycine + H2O + Oxygen <=> Glyoxylate + Ammonia + Hydrogen peroxide (R00366, EC 1.4.3.3). Catalysed by D-amino-acid oxidase: DAO1 (QC763_608470).
* Glyoxylate <=> (4R)-4-Hydroxy-2-oxoglutarate. (4R)-4-Hydroxy-2-oxoglutarate <=> Pyruvate + Glyoxylate (R00471, EC 4.1.3.16). Catalysed by 4-hydroxy-2-oxoglutarate aldolase: QC763_106120.
* (4R)-4-Hydroxy-2-oxoglutarate <=> L-erythro-4-Hydroxyglutamate. L-erythro-4-Hydroxyglutamate + 2-Oxoglutarate <=> (4R)-4-Hydroxy-2-oxoglutarate + L-Glutamate (R05052, EC 2.6.1.1). Catalysed by aspartate aminotransferase, cytoplasmic: aat2; aspartate aminotransferase, mitochondrial: AAT1.
* L-erythro-4-Hydroxyglutamate <=> L-1-Pyrroline-3-hydroxy-5-carboxylate. L-1-Pyrroline-3-hydroxy-5-carboxylate + NAD+ + 2 H2O <=> L-erythro-4-Hydroxyglutamate + NADH + H+ (R04444, EC 1.2.1.88). Catalysed by 1-pyrroline-5-carboxylate dehydrogenase: PUT2.
* L-erythro-4-Hydroxyglutamate <=> L-1-Pyrroline-3-hydroxy-5-carboxylate. L-1-Pyrroline-3-hydroxy-5-carboxylate + NADP+ + 2 H2O <=> L-erythro-4-Hydroxyglutamate + NADPH + H+ (R04445, EC 1.2.1.88). Catalysed by 1-pyrroline-5-carboxylate dehydrogenase: PUT2.
* L-erythro-4-Hydroxyglutamate <=> L-4-Hydroxyglutamate semialdehyde. L-erythro-4-Hydroxyglutamate + NADH + H+ <=> L-4-Hydroxyglutamate semialdehyde + NAD+ + H2O (R05051, EC 1.2.1.88). Catalysed by 1-pyrroline-5-carboxylate dehydrogenase: PUT2.
* Pyridoxine <=> Pyridoxine phosphate. ATP + Pyridoxine <=> ADP + Pyridoxine phosphate (R01909, EC 2.7.1.35). Catalysed by pyridoxine kinase: BUD16 (QC763_110920).
* alpha-Aminopropiononitrile <=> Alanine. alpha-Aminopropiononitrile + 2 H2O <=> Alanine + Ammonia (R03542, EC 3.5.5.1). Catalysed by nitrilase: QC763_305180.
* gamma-Amino-gamma-cyanobutanoate <=> Glutamate. gamma-Amino-gamma-cyanobutanoate + 2 H2O <=> Glutamate + Ammonia (R01887, EC 3.5.5.1). Catalysed by nitrilase: QC763_305180.
* (S)-Lactate <=> Acetate. (S)-Lactate + Oxygen <=> Acetate + CO2 + H2O (R00319, EC 1.13.12.4). Catalysed by lactate 2-monooxygenase: QC763_112590.
* Acetate <=> Acetyl-CoA. Acetyl-CoA + H2O <=> CoA + Acetate (R00227, EC 3.1.2.1). Catalysed by acetyl-CoA hydrolase: ACH1 (QC763_310910).
* Acetate <=> Acetyl adenylate. ATP + Acetate <=> Diphosphate + Acetyl adenylate (R00316, EC 6.2.1.1). Catalysed by acetyl-CoA synthetase: ACS2.
* Acetyl adenylate <=> Acetyl-CoA. Acetyl adenylate + CoA <=> AMP + Acetyl-CoA (R00236, EC 6.2.1.1). Catalysed by acetyl-CoA synthetase: ACS2.
* Pyruvate <=> (R)-Lactate. (R)-Lactate + 2 Ferricytochrome c <=> Pyruvate + 2 Ferrocytochrome c + 2 H+ (R00197, EC 1.1.2.4). Catalysed by D-lactate dehydrogenase (cytochrome): DLD1_1 (QC763_101800), DLD1_2 (QC763_119910), QC763_502940.
* Acetyl phosphate <=> Acetate. Acetyl phosphate + H2O <=> Acetate + Orthophosphate (R00317, EC 3.6.1.7). Catalysed by acylphosphatase: QC763_113510.
* Pyruvate <=> Acetyl-CoA. Pyruvate + CoA + NAD+ <=> Acetyl-CoA + CO2 + NADH + H+ (R00209, EC 1.2.1.104). Catalysed by pyruvate dehydrogenase E1 component subunit alpha: PDA1 (QC763_710050); pyruvate dehydrogenase E1 component subunit beta: PDB1 (QC763_115800); dihydrolipoyl dehydrogenase: LPD1; pyruvate dehydrogenase E2 component (dihydrolipoyllysine-residue acetyltransferase): LAT1 (QC763_302310).
* Pyruvate <=> (S)-Lactate. (S)-Lactate + NAD+ <=> Pyruvate + NADH + H+ (R00703, EC 1.1.1.27). Catalysed by L-lactate dehydrogenase: QC763_0063050.
* Pyruvate <=> L-Cysteine. L-Cysteine + H2O <=> Hydrogen sulfide + Pyruvate + Ammonia (R00782, EC 4.4.1.1, 4.4.1.13). Catalysed by cystathionine gamma-lyase: CYS3_1; cysteine-S-conjugate beta-lyase: STR3.
* L-Cystine <=> Thiocysteine. L-Cystine + H2O <=> Pyruvate + Ammonia + Thiocysteine (R02408, EC 4.4.1.1, 4.4.1.13). Catalysed by cystathionine gamma-lyase: CYS3_1; cysteine-S-conjugate beta-lyase: STR3.
* L-Cysteate <=> 3-Sulfopyruvate. L-Cysteate + 2-Oxoglutarate <=> 3-Sulfopyruvate + L-Glutamate (R02433, EC 2.6.1.1). Catalysed by aspartate aminotransferase, cytoplasmic: aat2; aspartate aminotransferase, mitochondrial: AAT1.
* 3-Sulfinylpyruvate <=> 3-Sulfino-L-alanine. 3-Sulfino-L-alanine + 2-Oxoglutarate <=> 3-Sulfinylpyruvate + L-Glutamate (R02619, EC 2.6.1.1). Catalysed by aspartate aminotransferase, cytoplasmic: aat2; aspartate aminotransferase, mitochondrial: AAT1.
* L-Cysteine + [Enzyme]-cysteine <=> [Enzyme]-S-sulfanylcysteine. [Enzyme]-cysteine + L-Cysteine <=> [Enzyme]-S-sulfanylcysteine + L-Alanine (R07460, EC 2.8.1.7). Catalysed by cysteine desulfurase: NFS1 (QC763_200430).
* Pyruvate <=> (R)-Lactate. Pyruvate + (R)-2-Hydroxyglutarate <=> (R)-Lactate + 2-Oxoglutarate (R11593, EC 1.1.99.40). Catalysed by (R)-2-hydroxyglutarate---pyruvate transhydrogenase: DLD2 (QC763_709950).
* Mercaptopyruvate <=> L-Cysteine. L-Cysteine + 2-Oxoglutarate <=> Mercaptopyruvate + Glutamate (R00896, EC 2.6.1.1). Catalysed by aspartate aminotransferase, cytoplasmic: aat2; aspartate aminotransferase, mitochondrial: AAT1.
* Phosphoenolpyruvate <=> Pyruvate. Nucleoside triphosphate + Pyruvate <=> NDP + Phosphoenolpyruvate (R02320, EC 2.7.1.40). Catalysed by pyruvate kinase: PYK1.
* Glyoxylate <=> Glycolate. Glycolate + NAD+ <=> Glyoxylate + NADH + H+ (R00717, EC 1.1.1.26). Catalysed by glyoxylate reductase: GOR1.
* 2-Oxoglutarate <=> Succinyl-CoA. 2-Oxoglutarate + CoA + NAD+ <=> Succinyl-CoA + CO2 + NADH + H+ (R08549, EC 1.2.1.105). Catalysed by 2-oxoglutarate dehydrogenase E1 component: KGD1; dihydrolipoyl dehydrogenase: LPD1; 2-oxoglutarate dehydrogenase E2 component (dihydrolipoamide succinyltransferase): KGD2.
* trans,trans-Farnesyl diphosphate <=> Aristolochene. trans,trans-Farnesyl diphosphate <=> Aristolochene + Diphosphate (R02307, EC 4.2.3.9). Catalysed by aristolochene synthase: QC763_511740.
* trans,trans-Farnesyl diphosphate <=> Squalene. 2 trans,trans-Farnesyl diphosphate + NADPH + H+ <=> Squalene + 2 Diphosphate + NADP+ (R06223, EC 2.5.1.21). Catalysed by farnesyl-diphosphate farnesyltransferase: ERG9.
* Lanosterol <=> 4,4-Dimethyl-5alpha-cholesta-8,14,24-trien-3beta-ol. Lanosterol + 6 Reduced ferredoxin + 6 H+ + 3 Oxygen <=> 4,4-Dimethyl-5alpha-cholesta-8,14,24-trien-3beta-ol + Formate + 6 Oxidized ferredoxin + 4 H2O (R12323, EC 1.14.15.36). Catalysed by sterol 14alpha-demethylase: ERG11.
* Zymosterol <=> 5alpha-Cholesta-7,24-dien-3beta-ol (R04804, EC 5.3.3.5). Catalysed by cholestenol Delta-isomerase: QC763_701670.
* Succinate semialdehyde <=> 2,4-Dihydroxyhept-2-enedioate. Succinate semialdehyde + Pyruvate <=> 2,4-Dihydroxyhept-2-enedioate (R01647, EC 4.1.2.52). Catalysed by 4-hydroxy-2-oxoheptanedioate aldolase: QC763_111940.
* 2-Methylpropanoyl-CoA <=> 2-Methylprop-2-enoyl-CoA. 2-Methylpropanoyl-CoA + Acceptor <=> 2-Methylprop-2-enoyl-CoA + Reduced acceptor (R02661, EC 1.3.8.7). Catalysed by acyl-CoA dehydrogenase: QC763_116230.
* (S)-3-Hydroxyisobutyryl-CoA <=> (S)-3-Hydroxyisobutyrate. (S)-3-Hydroxyisobutyryl-CoA + H2O <=> CoA + (S)-3-Hydroxyisobutyrate (R05064, EC 3.1.2.4). Catalysed by 3-hydroxyisobutyryl-CoA hydrolase: EHD3.
* (S)-Methylmalonate semialdehyde <=> Propanoyl-CoA. (S)-Methylmalonate semialdehyde + CoA + NAD+ <=> Propanoyl-CoA + CO2 + NADH + H+ (R00935, EC 1.2.1.27). Catalysed by malonate-semialdehyde dehydrogenase (acetylating) / methylmalonate-semialdehyde dehydrogenase: ALD6.
* (S)-Methylmalonate semialdehyde <=> L-3-Aminoisobutanoate. L-3-Aminoisobutanoate + 2-Oxoglutarate <=> (S)-Methylmalonate semialdehyde + L-Glutamate (R04188, EC 2.6.1.22). Catalysed by 4-aminobutyrate aminotransferase / (S)-3-amino-2-methylpropionate transaminase: UGA1.
* 2-Methylpropanoyl-CoA <=> [Dihydrolipoyllysine-residue (2-methylpropanoyl)transferase] S-(2-methylpropanoyl)dihydrolipoyllysine. 2-Methylpropanoyl-CoA + Enzyme N6-(dihydrolipoyl)lysine <=> CoA + [Dihydrolipoyllysine-residue (2-methylpropanoyl)transferase] S-(2-methylpropanoyl)dihydrolipoyllysine (R02662, EC 2.3.1.168). Catalysed by 2-oxoisovalerate dehydrogenase E2 component (dihydrolipoyl transacylase): QC763_0016050.
* (9Z,12Z,15Z)-Octadecatrienoic acid <=> Phosphatidylcholine. Phosphatidylcholine + H2O <=> 1-Acyl-sn-glycero-3-phosphocholine + (9Z,12Z,15Z)-Octadecatrienoic acid (R07859, EC 3.1.1.4). Catalysed by TAG lipase / steryl ester hydrolase / phospholipase A2 / LPA acyltransferase: TGL5.
* Phosphatidylcholine <=> Phosphatidate. Phosphatidylcholine + H2O <=> Phosphatidate + Choline (R01310, EC 3.1.4.4). Catalysed by phospholipase D1/2: QC763_122750.
* 2-Phenylacetamide <=> Phenylacetic acid. 2-Phenylacetamide + H2O <=> Phenylacetic acid + Ammonia (R02540, EC 3.5.1.4). Catalysed by amidase: QC763_302640, QC763_608890.
* 2,5-Dihydroxybenzoate <=> Maleylpyruvate. 2,5-Dihydroxybenzoate + Oxygen <=> Maleylpyruvate (R02656, EC 1.13.11.4). Catalysed by gentisate 1,2-dioxygenase: QC763_0025550.
* L-Phenylalanine <=> 2-Phenylacetamide. L-Phenylalanine + Oxygen <=> 2-Phenylacetamide + CO2 (R00698, EC 1.11.1.21). Catalysed by catalase-peroxidase: QC763_611240.
* Mandelonitrile <=> Prunasin. Prunasin + H2O <=> Mandelonitrile + D-Glucose (R02558, EC 3.2.1.21). Catalysed by beta-glucosidase: QC763_710520; beta-glucosidase: QC763_108840, CEL3A (QC763_300590), QC763_403750, BGL4_1 (QC763_509310).
* Prunasin <=> Amygdalin. Prunasin + D-Glucose <=> Amygdalin + H2O (R02985, EC 3.2.1.21). Catalysed by beta-glucosidase: QC763_710520; beta-glucosidase: QC763_108840, CEL3A, QC763_403750, BGL4_1.
* Quercetin <=> Isoquercitrin. Isoquercitrin + H2O <=> Quercetin + beta-D-Glucose (R13065, EC 3.2.1.21). Catalysed by beta-glucosidase: QC763_108840, CEL3A, QC763_403750, BGL4_1.
* 4-Coumaryl alcohol <=> p-Hydroxyphenyl lignin (R04007, EC 1.11.1.21). Catalysed by catalase-peroxidase: QC763_611240.
* Coniferyl alcohol <=> Guaiacyl lignin (R02596, EC 1.11.1.21). Catalysed by catalase-peroxidase: QC763_611240.
* Sinapyl alcohol <=> Syringyl lignin (R03919, EC 1.11.1.21). Catalysed by catalase-peroxidase: QC763_611240.
* Versicolorin B <=> Dihydrodemethylsterigmatocystin (R10480). Catalysed by sterigmatocystin biosynthesis cytochrome P450 monooxygenase: QC763_207260; oxidoreductase AflX: QC763_207440; oxidoreductase AflY: QC763_207450.
* Dihydrodemethylsterigmatocystin <=> Dihydrosterigmatocystin. S-Adenosyl-L-methionine + Dihydrodemethylsterigmatocystin <=> S-Adenosyl-L-homocysteine + Dihydrosterigmatocystin (R10403, EC 2.1.1.109). Catalysed by demethylsterigmatocystin 6-O-methyltransferase: QC763_207430.
* D-Ribulose 5-phosphate <=> D-Ribulose. ATP + D-Ribulose <=> ADP + D-Ribulose 5-phosphate (R01526, EC 2.7.1.47). Catalysed by D-ribulokinase: NIC96_1 (QC763_306740).
* GMP <=> GDP. GDP + H2O <=> GMP + Orthophosphate (R00328, EC 3.6.1.5). Catalysed by Golgi apyrase: YND1.
* GDP <=> GTP. GTP + H2O <=> GDP + Orthophosphate (R00335, EC 3.6.1.5). Catalysed by Golgi apyrase: YND1.
* Guanosine 3'-diphosphate 5'-triphosphate <=> Guanosine 3',5'-bis(diphosphate). Guanosine 3'-diphosphate 5'-triphosphate + H2O <=> Guanosine 3',5'-bis(diphosphate) + Orthophosphate (R03409, EC 3.6.1.11). Catalysed by exopolyphosphatase: PPX1 (QC763_609850).
* GDP <=> GTP. GTP + Pyruvate <=> GDP + Phosphoenolpyruvate (R00430, EC 2.7.1.40). Catalysed by pyruvate kinase: PYK1.
* dGTP <=> dGMP. dGTP + H2O <=> dGMP + Diphosphate (R01855, EC 3.6.1.-). Catalysed by XTP/dITP diphosphohydrolase: HAM1 (QC763_205430).
* 5,10-Methylenetetrahydrofolate <=> 5-Methyltetrahydrofolate. 5-Methyltetrahydrofolate + NADP+ <=> 5,10-Methylenetetrahydrofolate + NADPH + H+ (R01224, EC 1.5.1.53). Catalysed by methylenetetrahydrofolate reductase (NADPH): MET12 (QC763_209160), MET13 (QC763_602690).
* Tetrahydrofolate <=> 10-Formyltetrahydrofolate. L-Methionyl-tRNA + 10-Formyltetrahydrofolate <=> Tetrahydrofolate + N-Formylmethionyl-tRNA (R03940, EC 2.1.2.9). Catalysed by methionyl-tRNA formyltransferase: FMT1 (QC763_210060).
* Tetrahydrofolate <=> 5,10-Methenyltetrahydrofolate. 5'-Phosphoribosylglycinamide + 5,10-Methenyltetrahydrofolate + H2O <=> 5'-Phosphoribosyl-N-formylglycinamide + Tetrahydrofolate (R04326, EC 2.1.2.2). Catalysed by phosphoribosylglycinamide formyltransferase: ade5.
* Sulfate <=> Adenylyl sulfate. ADP + Sulfate <=> Orthophosphate + Adenylyl sulfate (R00530, EC 2.7.7.5). Catalysed by sulfate adenylyltransferase (ADP) / ATP adenylyltransferase: APA2 (QC763_703650).
* Adenylyl sulfate <=> P1,P4-Bis(5'-adenosyl)tetraphosphate. Adenylyl sulfate + ATP <=> Sulfate + P1,P4-Bis(5'-adenosyl)tetraphosphate (R01618, EC 2.7.7.53). Catalysed by sulfate adenylyltransferase (ADP) / ATP adenylyltransferase: APA2.
* ADP <=> AMP. ADP + H2O <=> AMP + Orthophosphate (R00122, EC 3.6.1.5). Catalysed by Golgi apyrase: YND1.
* AMP <=> Adenosine. ATP + Adenosine <=> ADP + AMP (R00185, EC 2.7.1.20). Catalysed by adenosine kinase: ADO1 (QC763_708220).
* AMP <=> Adenine. AMP + Diphosphate <=> Adenine + 5-Phospho-alpha-D-ribose 1-diphosphate (R00190, EC 2.4.2.7). Catalysed by adenine phosphoribosyltransferase: APT1 (QC763_103400).
* P1,P4-Bis(5'-adenosyl)tetraphosphate <=> ADP. ADP + ATP <=> Orthophosphate + P1,P4-Bis(5'-adenosyl)tetraphosphate (R00126, EC 2.7.7.53). Catalysed by sulfate adenylyltransferase (ADP) / ATP adenylyltransferase: APA2.
* dATP <=> dADP. dATP + Pyruvate <=> dADP + Phosphoenolpyruvate (R01138, EC 2.7.1.40). Catalysed by pyruvate kinase: PYK1.
* dADP <=> dAMP. ATP + dAMP <=> ADP + dADP (R01547, EC 2.7.4.3). Catalysed by adenylate kinase: ADK1; adenylate kinase: FAP7.
* Deoxyadenosine <=> Deoxyinosine. Deoxyadenosine + H2O <=> Deoxyinosine + Ammonia (R02556, EC 3.5.4.4). Catalysed by adenosine deaminase CECR1: QC763_200460, QC763_407680.
* 1-(5'-Phosphoribosyl)-5-amino-4-imidazolecarboxamide <=> 5-Amino-4-imidazolecarboxyamide. 1-(5'-Phosphoribosyl)-5-amino-4-imidazolecarboxamide + Diphosphate <=> 5-Amino-4-imidazolecarboxyamide + 5-Phospho-alpha-D-ribose 1-diphosphate (R04378, EC 2.4.2.7). Catalysed by adenine phosphoribosyltransferase: APT1.
* Dimethylallyl diphosphate <=> tRNA containing 6-isopentenyladenosine. Dimethylallyl diphosphate + tRNA adenine <=> Diphosphate + tRNA containing 6-isopentenyladenosine (R01122, EC 2.5.1.75). Catalysed by tRNA dimethylallyltransferase: tit1 (QC763_206500).
* (S)-2-Methylbutanoyl-CoA <=> [Dihydrolipoyllysine-residue (2-methylpropanoyl)transferase] S-(2-methylbutanoyl)dihydrolipoyllysine. (S)-2-Methylbutanoyl-CoA + Enzyme N6-(dihydrolipoyl)lysine <=> CoA + [Dihydrolipoyllysine-residue (2-methylpropanoyl)transferase] S-(2-methylbutanoyl)dihydrolipoyllysine (R03174, EC 2.3.1.168). Catalysed by 2-oxoisovalerate dehydrogenase E2 component (dihydrolipoyl transacylase): QC763_0016050.
* D-Fructose <=> D-Fructose 6-phosphate. ATP + D-Fructose <=> ADP + D-Fructose 6-phosphate (R00760, EC 2.7.1.1). Catalysed by hexokinase: hxk1, GLK1, NAG5.
* alpha-D-Glucose <=> beta-D-Glucose (R01602, EC 5.1.3.3). Catalysed by aldose 1-epimerase: QC763_501790.
* beta-D-Glucose <=> beta-D-Glucose 6-phosphate. ATP + beta-D-Glucose <=> ADP + beta-D-Glucose 6-phosphate (R01600, EC 2.7.1.1). Catalysed by hexokinase: hxk1, GLK1, NAG5.
* Uridine <=> Uracil. Uridine + H2O <=> Uracil + D-Ribose (R01080, EC 3.2.2.3). Catalysed by uridine nucleosidase: URH1 (QC763_110270).
* Malonate <=> Malonyl-CoA. ATP + Malonate + CoA <=> AMP + Diphosphate + Malonyl-CoA (R12300, EC 6.2.1.76, 6.2.1.-). Catalysed by malonyl-CoA/methylmalonyl-CoA synthetase: QC763_102690.
* CMP <=> Cytidine. ATP + Cytidine <=> ADP + CMP (R00513, EC 2.7.1.48). Catalysed by uridine kinase: URK1 (QC763_124190).
* CMP <=> Cytidine. UTP + Cytidine <=> UDP + CMP (R00516). Catalysed by uridine kinase: URK1.
* CMP <=> Cytidine. GTP + Cytidine <=> GDP + CMP (R00517, EC 2.7.1.48). Catalysed by uridine kinase: URK1.
* CMP <=> Cytidine. dATP + Cytidine <=> dADP + CMP (R01548). Catalysed by uridine kinase: URK1.
* CMP <=> Cytidine. dGTP + Cytidine <=> dGDP + CMP (R02091). Catalysed by uridine kinase: URK1.
* CMP <=> Cytidine. dCTP + Cytidine <=> dCDP + CMP (R02371). Catalysed by uridine kinase: URK1.
* CMP <=> Cytidine. dUTP + Cytidine <=> dUDP + CMP (R02372). Catalysed by uridine kinase: URK1.
* CTP <=> CDP. CTP + H2O <=> CDP + Orthophosphate (R00569, EC 3.6.1.5). Catalysed by Golgi apyrase: YND1.
* CDP <=> CMP. ATP + CMP <=> ADP + CDP (R00512, EC 2.7.4.14). Catalysed by UMP-CMP kinase: URA6.
* CDP <=> CMP. CDP + H2O <=> CMP + Orthophosphate (R00514, EC 3.6.1.5). Catalysed by Golgi apyrase: YND1.
* UTP <=> UDP. UTP + H2O <=> UDP + Orthophosphate (R00159, EC 3.6.1.5). Catalysed by Golgi apyrase: YND1.
* dUDP <=> dUMP. ATP + dUMP <=> ADP + dUDP (R02098, EC 2.7.4.9). Catalysed by dTMP kinase: CDC8.
* dUMP <=> dCMP. dCMP + H2O <=> dUMP + Ammonia (R01663, EC 3.5.4.12). Catalysed by dCMP deaminase: DCD1 (QC763_201760).
* L-Lysine <=> (3S)-3,6-Diaminohexanoate (R00461, EC 5.4.3.2). Catalysed by lysine 2,3-aminomutase: QC763_113090.
* D-Proline <=> 1-Pyrroline-2-carboxylate. D-Proline + Oxygen <=> 1-Pyrroline-2-carboxylate + Hydrogen peroxide (R02894, EC 1.4.3.3). Catalysed by D-amino-acid oxidase: DAO1.
* Cadaverine <=> 5-Aminopentanal. Cadaverine + H2O + Oxygen <=> 5-Aminopentanal + Ammonia + Hydrogen peroxide (R06740, EC 1.4.3.21). Catalysed by primary-amine oxidase: AMO1 (QC763_404140), QC763_507980.
* L-Serine <=> Dehydroalanine. L-Serine <=> Dehydroalanine + H2O (R00590, EC 4.3.1.17). Catalysed by L-serine/L-threonine ammonia-lyase: CHA1.
* L-Serine <=> L-Cysteine. L-Serine + Hydrogen sulfide <=> L-Cysteine + H2O (R00891, EC 4.2.1.22). Catalysed by cystathionine beta-synthase: CYS4.
* L-Serine <=> 5,10-Methylenetetrahydromethanopterin. L-Serine + 5,6,7,8-Tetrahydromethanopterin <=> 5,10-Methylenetetrahydromethanopterin + Glycine + H2O (R09099, EC 2.1.2.1). Catalysed by glycine hydroxymethyltransferase: CBS2, SHM2.
* Chitin <=> N-Acetyl-D-glucosamine. Chitin + H2O <=> N-Acetyl-D-glucosamine + Chitin (R01206, EC 3.2.1.14, 3.2.1.231). Catalysed by chitinase: CHT4_3 (QC763_503290); exo-chitodextrinase (reducing end): QC763_505160.
* Chitin <=> Chitobiose. Chitin + H2O <=> Chitobiose + Chitin (R02334, EC 3.2.1.14). Catalysed by chitinase: CHT4_3.
* Chitobiose <=> N-Acetyl-D-glucosamine. Chitobiose + H2O <=> 2 N-Acetyl-D-glucosamine (R00022, EC 3.2.1.52). Catalysed by hexosaminidase: NAG1_1.
* Uroporphyrinogen I <=> Coproporphyrinogen I. Uroporphyrinogen I <=> Coproporphyrinogen I + 4 CO2 (R04972, EC 4.1.1.37). Catalysed by uroporphyrinogen decarboxylase: HEM12.
* Heme <=> Heme O. Heme + H2O + trans,trans-Farnesyl diphosphate <=> Heme O + Diphosphate (R07411, EC 2.5.1.141). Catalysed by heme o synthase: COX10 (QC763_511540).
* Heme O <=> Heme A. Heme O + H2O + 2 Acceptor <=> Heme A + 2 Reduced acceptor (R07412, EC 1.17.99.9). Catalysed by heme a synthase: COX15_2 (QC763_409510).
* Hydroxyproline <=> L-1-Pyrroline-3-hydroxy-5-carboxylate. Hydroxyproline + NAD+ <=> L-1-Pyrroline-3-hydroxy-5-carboxylate + NADH + H+ (R03291, EC 1.5.1.2). Catalysed by pyrroline-5-carboxylate reductase: PRO3.
* Hydroxyproline <=> L-1-Pyrroline-3-hydroxy-5-carboxylate. Hydroxyproline + NADP+ <=> L-1-Pyrroline-3-hydroxy-5-carboxylate + NADPH + H+ (R03293, EC 1.5.1.2). Catalysed by pyrroline-5-carboxylate reductase: PRO3.
* alpha-D-Ribose 1-phosphate <=> D-Ribose 5-phosphate (R01057, EC 5.4.2.2). Catalysed by phosphoglucomutase: PGM2.
* UMP <=> Uridine. UTP + Uridine <=> UDP + UMP (R00967). Catalysed by uridine kinase: URK1.
* UMP <=> Uridine. GTP + Uridine <=> GDP + UMP (R00968, EC 2.7.1.48). Catalysed by uridine kinase: URK1.
* UMP <=> Uridine. ITP + Uridine <=> IDP + UMP (R00970). Catalysed by uridine kinase: URK1.
* UMP <=> Uridine. dGTP + Uridine <=> dGDP + UMP (R01880). Catalysed by uridine kinase: URK1.
* UMP <=> Uridine. dTTP + Uridine <=> dTDP + UMP (R02097). Catalysed by uridine kinase: URK1.
* UMP <=> Uridine. dCTP + Uridine <=> dCDP + UMP (R02327). Catalysed by uridine kinase: URK1.
* UMP <=> Uridine. dUTP + Uridine <=> dUDP + UMP (R02332). Catalysed by uridine kinase: URK1.
* Riboflavin <=> FMN. FMN + H2O <=> Riboflavin + Orthophosphate (R00548, EC 3.1.3.2). Catalysed by acid phosphatase: QC763_709920; low molecular weight phosphotyrosine protein phosphatase: stp1.
* Thiamin diphosphate <=> Thiamin triphosphate. Thiamin triphosphate + H2O <=> Thiamin diphosphate + Orthophosphate (R00618, EC 3.6.1.28). Catalysed by thiamine-triphosphatase: QC763_703040.
* Thiamin diphosphate <=> Thiamin triphosphate. Thiamin diphosphate + ADP <=> Thiamin triphosphate + AMP (R11319, EC 2.7.4.3). Catalysed by adenylate kinase: ADK1.
* 1-Phosphatidyl-D-myo-inositol <=> Inositol 1-phosphate. 1-Phosphatidyl-D-myo-inositol + H2O <=> Inositol 1-phosphate + 1,2-Diacyl-sn-glycerol (R03332, EC 3.1.4.11). Catalysed by phosphatidylinositol phospholipase C, delta: QC763_202390.
* myo-Inositol + CDP-diacylglycerol <=> 1-Phosphatidyl-D-myo-inositol. CDP-diacylglycerol + myo-Inositol <=> CMP + 1-Phosphatidyl-D-myo-inositol (R01802, EC 2.7.8.11). Catalysed by CDP-diacylglycerol--inositol 3-phosphatidyltransferase: pis1 (QC763_604230).
* 1-Phosphatidyl-D-myo-inositol <=> 1-Phosphatidyl-1D-myo-inositol 3-phosphate. ATP + 1-Phosphatidyl-D-myo-inositol <=> ADP + 1-Phosphatidyl-1D-myo-inositol 3-phosphate (R03362, EC 2.7.1.137). Catalysed by phosphatidylinositol 3-kinase: VPS34 (QC763_120030).
